One subsystem of KB18 (AGStecher/OMM12-Resource), a genome-scale metabolic model of Acutalibacter muris: 5 reactions and 3 genes.

1. N-Acetyl-D-glucosamine-6-phosphate amidohydrolase, EC 3.5.1.25, 3.5.1.80
   H2O + N-Acetyl-D-glucosamine 6-phosphate -> Acetate + D-Glucosamine phosphate  (cytosol)
   Genes: QQR28809_1

2. N-Acetyl-D-galactosamine 6-phosphate amidohydrolase, EC 3.5.1.25, 3.5.1.80
   H2O + N-Acetyl-D-galactosamine 6-phosphate <-> Acetate + D-Galactosamine 6-phosphate  (cytosol)
   Genes: QQR28809_1

3. D-glucosamine-6-phosphate aminohydrolase (ketol isomerizing), EC 3.5.99.6, 5.3.1.10
   H2O + D-Glucosamine phosphate -> NH3 + D-fructose-6-phosphate  (cytosol)
   Genes: QQR29167_1

4. D-glucosamine-6-phosphate aminohydrolase (ketol isomerizing), EC 3.5.99.6, 5.3.1.10
   H2O + D-Glucosamine phosphate -> NH3 + 6-O-phosphonato-beta-D-fructofuranose  (cytosol)
   Genes: QQR29167_1

5. N-Acetyl-D-glucosamine 1-phosphate 1,6-phosphomutase, EC 5.4.2.3, 2.7.5.2
   N-Acetyl-D-glucosamine 6-phosphate <-> N-Acetyl-D-glucosamine1-phosphate  (cytosol)
   Genes: QQR31599_1

Subsystem: chitin derivatives degradation